bg11-EX_photon_e127.48-EX_fe2_e6.61eminus05-EX_fe3_e6.02eminus05-wt_28h_mv_30Context_Model (extrevaro/e-merlin), a genome-scale metabolic model of an organism or community that the file does not name: subsystems with one or two reactions
The model file names no subsystems; reactions are grouped by the subsystem or pathway that their identifiers have in BiGG, VMH, KEGG or MetaCyc, so a group may be only a fragment of its pathway.

Tyrosine metabolism
1. 3,4-Dihydroxyphenylethyleneglycol NAD+ oxidoreductase, EC 1.1.1.1
   H+ + 3,4-Dihydroxymandelaldehyde + Nicotinamide adenine dinucleotide - reduced <-> 3,4-Dihydroxyphenylethyleneglycol + Nicotinamide adenine dinucleotide  (cytosol)
   Genes: SGL_RS04900
2. 4 Hydroxyphenylpyruvateoxygen oxidoreductase, EC 1.13.11.27
   3-(4-Hydroxyphenyl)pyruvate + O2 -> Homogentisate C8H7O4 + CO2  (cytosol)
   Genes: SGL_RS15355

beta-Alanine metabolism
1. Beta-Aminopropion aldehyde NAD+ oxidoreductase
   H2O + Nicotinamide adenine dinucleotide + Beta-Aminopropion aldehyde -> 2 H+ + Nicotinamide adenine dinucleotide - reduced + Beta-Alanine  (cytosol)
   Genes: SGL_RS15360

Amino Acid Metabolism
1. L-alanine dehydrogenase, EC 1.4.1.1
   H+ + Nicotinamide adenine dinucleotide - reduced + Pyruvate + Ammonium -> H2O + Nicotinamide adenine dinucleotide + L-Alanine  (cytosol)
   Genes: SGL_RS02960
2. Ornithine transacetylase, EC 2.3.1.35
   L-Glutamate + N2-Acetyl-L-ornithine <-> N-Acetyl-L-glutamate + Ornithine  (cytosol)
   Genes: SGL_RS10330

Tryptophan metabolism
1. Aldehyde dehydrogenase (indole-3-acetaldehyde, NAD), EC 1.2.1.3
   H2O + Nicotinamide adenine dinucleotide + Indole 3 acetaldehyde C10H9NO -> 2 H+ + Nicotinamide adenine dinucleotide - reduced + Indole 3 acetate C10H8NO2  (cytosol)
   Genes: SGL_RS15360

cyanophycin metabolism
1. Cyanophycinase
   2 H2O + Cyanophycin (multi-Larginyl-poli [L--aspartic acid]) polimer (n+2) -> L-Aspartate + Cyanophycin (multi-Larginyl-poli [L--aspartic acid]) polimer (n) + L-Arginine  (cytosol)
   Genes: SGL_RS08655
2. Cyanophycin sinthetase
   2 ATP C10H12N5O13P3 + L-Aspartate + Cyanophycin (multi-Larginyl-poli [L--aspartic acid]) polimer (n) + L-Arginine -> 2 ADP C10H12N5O10P2 + 2 H+ + 2 Phosphate + Cyanophycin (multi-Larginyl-poli [L--aspartic acid]) polimer (n+2)  (cytosol)
   Genes: SGL_RS08660

ROS Detoxification
1. Catalase, EC 1.11.1.21, 1.11.1.6
   2 Hydrogen peroxide -> 2 H2O + O2  (cytosol)
   Genes: SGL_RS09095

Cofactor and Prosthetic Group Biosynthesis, Porphyrin and Chlorophyll Metabolism
1. Cobaltochelatase, EC 6.6.1.2
   H2O + ATP C10H12N5O13P3 + Co2+ + Hydrogenobyrinate a,c diamide -> ADP C10H12N5O10P2 + 2 H+ + Phosphate + Cob(II)yrinate a,c diamide  (cytosol)
   Genes: SGL_RS06070 or SGL_RS10270

Nucleotide Metabolism
1. CTP synthase  NH3, EC 6.3.4.2
   ATP C10H12N5O13P3 + Ammonium + UTP C9H11N2O15P3 -> ADP C10H12N5O10P2 + 2 H+ + Phosphate + CTP C9H12N3O14P3  (cytosol)
   Genes: SGL_RS10805

IMP Biosynthesis
1. Phosphoribosylaminoimidazole carboxylase, EC 4.1.1.21
   CO2 + 5-amino-1-(5-phospho-D-ribosyl)imidazole <-> H+ + 5-amino-1-(5-phospho-D-ribosyl)imidazole-4-carboxylate  (cytosol)
   Genes: SGL_RS16805 and SGL_RS18210

Folate biosynthesis
1. Dihydroneopterin aldolase
   Dihydroneopterin -> Glycolaldehyde + 2 Amino 4 hydroxy 6 hydroxymethyl 7 8 dihydropteridine C7H9N5O2  (cytosol)
   Genes: SGL_RS11510

Glycerolipid metabolism
1. D-Glyceraldehyde dehydrogenase, EC 1.2.1.3
   H2O + Nicotinamide adenine dinucleotide + D-Glyceraldehyde <-> 2 H+ + Nicotinamide adenine dinucleotide - reduced + (R)-Glycerate  (cytosol)
   Genes: SGL_RS15360

Glutathione metabolism
1. Glutathione peridoxase, EC 1.11.1.9
   Hydrogen peroxide + 2 Reduced glutathione <-> 2 H2O + Oxidized glutathione  (cytosol)
   Genes: SGL_RS08615 or SGL_RS11045

Fructose and mannose metabolism
1. D Fructose 1 phosphate D glyceraldehyde 3 phosphate lyase, EC 4.1.2.13
   D-Fructose 1-phosphate <-> D-Glyceraldehyde + Dihydroxyacetone phosphate  (cytosol)
   Genes: SGL_RS11345 or SGL_RS13385
2. Mannose 1 phosphate guanylyltransferase, EC 2.7.7.13
   H+ + GTP C10H12N5O14P3 + D-Mannose 1-phosphate -> Diphosphate + GDP-D-mannose  (cytosol)
   Genes: SGL_RS11220 or SGL_RS17400

Riboflavin metabolism
1. GTP cyclohydrolase II
   3 H2O + GTP C10H12N5O14P3 -> 2 H+ + Diphosphate + 2 5 Diamino 6 hydroxy 4 5 phosphoribosylamino pyrimidine C9H14N5O8P + Formate  (cytosol)
   Genes: SGL_RS10240
2. Diaminohydroxyphosphoribosylaminopyrimidine deaminase
   H2O + H+ + 2 5 Diamino 6 hydroxy 4 5 phosphoribosylamino pyrimidine C9H14N5O8P -> Ammonium + 5-Amino-6-(5'-phosphoribosylamino)uracil  (cytosol)
   Genes: SGL_RS13965

Cholesterol metabolism
1. Farnesyltranstransferase, EC 2.5.1.29
   Farnesyl diphosphate + Isopentenyl diphosphate -> Diphosphate + Geranylgeranyl diphosphate C20H33O7P2  (cytosol)
   Genes: SGL_RS02445

Central Metabolism
1. Glycerol-3-phosphate dehydrogenase (FAD), EC 1.1.5.3, 1.1.99.5
   Flavin adenine dinucleotide oxidized + Glycerol 3-phosphate -> Dihydroxyacetone phosphate + Flavin adenine dinucleotide reduced  (cytosol)
   Genes: SGL_RS11080
2. Ribulose-bisphosphate carboxylase, EC 4.1.1.39
   H2O + CO2 + D-Ribulose 1,5-bisphosphate -> 2 H+ + 2 3-Phospho-D-glycerate  (cytosol)
   Genes: SGL_RS13415 and SGL_RS13425

Butanoate metabolism
1. HCO3 equilibration reaction, EC 4.2.1.1
   H2O + CO2 <-> H+ + Bicarbonate  (cytosol)
   Genes: SGL_RS10110 or SGL_RS13835

Heme Degradation
1. Heme oxygenase 1, EC 1.14.99.3
   5 H+ + 3 Nicotinamide adenine dinucleotide phosphate - reduced + 3 O2 + Protoheme C34H30FeN4O4 -> 3 H2O + 3 Nicotinamide adenine dinucleotide phosphate + Biliverdin cytosol + Fe2+ + Carbon monoxide  (cytosol)
   Genes: SGL_RS03350 or SGL_RS10385

NAD Metabolism
1. NMN synthetase, EC 2.4.2.12
   H+ + 5-Phospho-alpha-D-ribose 1-diphosphate + Nicotinamide -> Diphosphate + NMN C11H14N2O8P  (cytosol)
   Genes: SGL_RS16035
2. Nicotinate-mononucleotide adenylyltransferase, EC 6.3.5.1
   H2O + ATP C10H12N5O13P3 + L-Glutamine + Deamino-NAD+ -> H+ + Nicotinamide adenine dinucleotide + Diphosphate + L-Glutamate + AMP C10H12N5O7P  (cytosol)
   Genes: SGL_RS11255

Inositol phosphate metabolism
1. Myo Inositol 1 phosphate synthase, EC 5.5.1.4
   D-Glucose 6-phosphate -> 1D-myo-Inositol 1-phosphate  (cytosol)
   Genes: SGL_RS06335 or SGL_RS09150

Nucleotides
1. Nucleoside-diphosphate kinase (ATP dIDP), EC 2.7.4.6
   ATP C10H12N5O13P3 + DIDP; 2'-deoxyinosine-5'-diphosphate(3-) <-> ADP C10H12N5O10P2 + DITP(4-)  (cytosol)
   Genes: SGL_RS12365
2. Sulfate adenylyltransferase, EC 2.7.7.4
   ATP C10H12N5O13P3 + H+ + Sulfate -> Adenosine 5'-phosphosulfate + Diphosphate  (cytosol)
   Genes: SGL_RS11000

Purine metabolism
1. Nucleoside diphosphate kinase  ATPIDP, EC 2.7.4.6
   ATP C10H12N5O13P3 + IDP C10H11N4O11P2 <-> ADP C10H12N5O10P2 + ITP C10H11N4O14P3  (cytosol)
   Genes: SGL_RS12365

Cofactor biosynthesis: Vitamin B12
1. Precorrin 5 <=> Precorrin 6X, EC 2.1.1.152
   H2O + S-Adenosyl-L-methionine + Precorrin 5 -> H+ + Acetate + S-Adenosyl-L-homocysteine + Precorrin 6A  (cytosol)
   Genes: SGL_RS06435
2. Precorrin-8X methylmutase, EC 5.4.99.61
   H+ + Precorrin 8 -> Hydrogenobyrinate  (cytosol)
   Genes: SGL_RS10490 or SGL_RS11320 or SGL_RS16080

Peptidoglycan biosynthesis
1. Peptidoglycan subunit synthesis Synechocystis sp. PCC6803
   Undecaprenyl-diphospho-N-acetylmuramoyl-(N-acetylglucosamine)-L-ala-D-glu-meso-2,6-diaminopimeloyl-D-ala-D-ala -> H+ + Peptidoglycan subunit of Synechocystis sp. PCC8603 + Undecaprenyl diphosphate  (cytosol)
   Genes: SGL_RS04790 or SGL_RS05320
2. Flypase
   Peptidoglycan subunit of Synechocystis sp. PCC8603 [cytosol] -> Peptidoglycan subunit of Synechocystis sp. PCC8603 [periplasm]
   Genes: SGL_RS14090

Polyprenyl Metabolism
1. Decaprenyl synthase, EC 2.5.1.91
   Farnesyl diphosphate + 7 Isopentenyl diphosphate -> 7 Diphosphate + All trans Decaprenyl diphosphate  (cytosol)
   Genes: SGL_RS16700
2. Undecaprenyl-diphosphate synthase
   Isopentenyl diphosphate + All trans Decaprenyl diphosphate -> Diphosphate + Undecaprenyl diphosphate  (cytosol)
   Genes: SGL_RS16700

Glyoxylate and dicarboxylate metabolism
1. Serine-glyoxilate aminotransferase, EC 2.6.1.45
   Glyoxylate + L-Serine <-> Glycine + Hydroxypyruvate  (cytosol)
   Genes: SGL_RS11200
2. Glyoxylate dehydrogenase, EC 1.2.3.5
   H2O + O2 + Glyoxylate <-> H+ + Hydrogen peroxide + Oxalate  (cytosol)
   Genes: SGL_RS11230

Tetrahydrobiopterin
1. 6-pyruvoyltetrahydropterin synthase, EC 4.2.3.12
   2-Amino-4-hydroxy-6-(erythro-1,2,3-trihydroxypropyl)dihydropteridine triphosphate -> Inorganic triphosphate + 6-Pyruvoyl-5,6,7,8-tetrahydropterin  (cytosol)
   Genes: SGL_RS08710

Carbon fixation
1. Ribulose-bisphosphate carboxylase, EC 1.13.11, 4.1.1.39
   O2 + D-Ribulose 1,5-bisphosphate -> 2 H+ + 3-Phospho-D-glycerate + 2-Phosphoglycolate  (cytosol)
   Genes: SGL_RS13415 and SGL_RS13425

Sulfur Cysteine and methionine metabolism
1. Ferredoxin-sulfite reductase, EC 1.8.7.1
   8 H+ + 6 Reduced ferredoxin + Sulfite -> 3 H2O + 6 Oxidized ferredoxin + Hydrogen sulfide  (cytosol)
   Genes: SGL_RS03380

PHB byosynthesis
1. PHB synthetasa
   (R)-3-Hydroxybutyryl-CoA + Growing PHB granule -> Coenzyme A + PHB granule  (cytosol)
   Genes: SGL_RS06265 and SGL_RS06270

Terpenoid Biosynthesis
1. Geranylgeranyl diphosphate reductase, EC 1.3.1.83
   3 H+ + 3 Nicotinamide adenine dinucleotide phosphate - reduced + Geranylgeranyl diphosphate C20H33O7P2 -> 3 Nicotinamide adenine dinucleotide phosphate + Phytyl diphosphate  (cytosol)
   Genes: SGL_RS11020

Transport: Thylakoid Membrane
1. O2 transport (diffusion), lumen
   O2 [thylakoid lumen] <-> O2 [cytosol]
2. H2O transport via diffusion (tilacoid)
   H2O [thylakoid lumen] <-> H2O [cytosol]
   Genes: SGL_RS08525

UREA CYCLE
1. Urease, EC 3.5.1.5
   H2O + 2 H+ + Urea CH4N2O -> CO2 + 2 Ammonium  (cytosol)
   Genes: SGL_RS03920 and SGL_RS04405 and SGL_RS04480 and SGL_RS05890 and SGL_RS06645 and SGL_RS08455 and SGL_RS11790

Phylloquinone biosynthesis
1. Demethylphylloquinone methyltransferase, EC 2.1.1.163
   S-Adenosyl-L-methionine + Demethylphylloquinone -> H+ + S-Adenosyl-L-homocysteine + Phylloquinone  (cytosol)
   Genes: SGL_RS03195

Biomass and maintenance functions
1. Autotrophic Biomass Ecuation
   48.7499 H2O [cytosol] + 53.4862 ATP C10H12N5O13P3 [cytosol] + 0.000335 Nicotinamide adenine dinucleotide phosphate - reduced [cytosol] + 0.00011167 Nicotinamide adenine dinucleotide phosphate [cytosol] + 0.23149 L-Aspartate [cytosol] + 4.4667e-05 Nicotinamide adenine dinucleotide - reduced [cytosol] + 0.0017867 Nicotinamide adenine dinucleotide [cytosol] + 0.03327 Putrescine [cytosol] + 0.13259 GTP C10H12N5O14P3 [cytosol] + 0.000279 Acetyl-CoA [cytosol] + 0.0034222 Beta-Carotene [cytosol] + 3.1267e-05 Malonyl CoA C24H33N7O19P3S [cytosol] + 0.0029056 Zeaxanthin [cytosol] + 0.0025182 Echinenone [cytosol] + 0.27871 L-Glutamate [cytosol] + 0.000223 S-Adenosyl-L-methionine [cytosol] + 0.0001675 Coenzyme A [cytosol] + 0.090279 L-Methionine [cytosol] + 0.000223 10-Formyltetrahydrofolate [cytosol] + 0.00022333 Riboflavin C17H20N4O6 [cytosol] + 0.00022333 5,6,7,8-Tetrahydrofolate [cytosol] + 0.01136 Ammonium [cytosol] + 0.39075 L-Alanine [cytosol] + 0.25602 L-Glutamine [cytosol] + 0.021191 Chlorophyll a [cytosol] + 0.000223 Adenosylcobalamin [cytosol] + 0.0030293 Co2+ [cytosol] + 0.0015338 Digalactosyl-diacylglycerol(n-C16 1) [cytosol] + 7.8137e-05 1,2-Diacyl-3-beta-D-galactosyl-sn-glycerol (n-C18 0) [cytosol] + 0.0003552 Digalactosyl-diacylglycerol(n-C18 0) [cytosol] + 0.00072349 1,2-Diacyl-3-beta-D-galactosyl-sn-glycerol (n-C18 1) [cytosol] + 0.00046418 Digalactosyl-diacylglycerol(n-C18 1) [cytosol] + 0.00072349 1,2-Diacyl-3-beta-D-galactosyl-sn-glycerol (n-C18 1) [cytosol] + 0.13735 UTP C9H11N2O15P3 [cytosol] + 0.00046418 Digalactosyl-diacylglycerol(n-C18 1) [cytosol] + 0.1241 CTP C9H12N3O14P3 [cytosol] + 0.0096572 1,2-Diacyl-3-beta-D-galactosyl-sn-glycerol (n-C18 2) [cytosol] + 0.0053017 Digalactosyl-diacylglycerol(n-C18 2) [cytosol] + 0.014397 1,2-Diacyl-3-beta-D-galactosyl-sn-glycerol (n-C18 3) [cytosol] + 0.011532 Digalactosyl-diacylglycerol(n-C18 3) [cytosol] + 7.2349e-05 1,2-Diacyl-3-beta-D-galactosyl-sn-glycerol (n-C18 3) [cytosol] + 0.00015136 Digalactosyl-diacylglycerol(n-C18 3) [cytosol] + 0.00043409 1,2-Diacyl-3-beta-D-galactosyl-sn-glycerol (n-C18 4) [cytosol] + 0.000223 Chorismate [cytosol] + 0.00062563 Digalactosyl-diacylglycerol(n-C18 4) [cytosol] + 0.045834 L-Cysteine [cytosol] + 0.23195 L-Arginine [cytosol] + 0.1926 L-Lysine [cytosol] + 0.18658 L-Asparagine [cytosol] + 0.33982 Glycine [cytosol] + 0.0002233 5,10-Methylenetetrahydrofolate [cytosol] + 0.21031 Glycogen C6H10O5 [cytosol] + 0.024022 DCTP C9H12N3O13P3 [cytosol] + 0.030329 1,2-Diacyl-3-beta-D-galactosyl-sn-glycerol (n-C16) [cytosol] + 0.020767 Digalactosyl-diacylglycerol(n-C16) [cytosol] + 0.0017653 1,2-Diacyl-3-beta-D-galactosyl-sn-glycerol (n-C16 1) [cytosol] + 0.000223 Reduced glutathione [cytosol] + 0.0075733 Magnesium [cytosol] + 0.006816 Fe2+ [cytosol] + 0.00022333 Protoheme C34H30FeN4O4 [cytosol] + 0.000223 Heme O C49H56FeN4O5 [cytosol] + 0.0002233 Flavin adenine dinucleotide oxidized [cytosol] + 0.000223 Heme A C49H55FeN4O6 [cytosol] + 0.085649 L-Histidine [cytosol] + 0.024092 DGTP C10H12N5O13P3 [cytosol] + 0.026402 DTTP C10H13N2O14P3 [cytosol] + 0.026311 DATP C10H12N5O12P3 [cytosol] + 0.0016142 Gamma-Carotene [cytosol] + 0.28889 L-Isoleucine [cytosol] + 0.23611 L-Proline [cytosol] + 0.26713 L-Serine [cytosol] + 0.52501 L-Leucine [cytosol] + 0.025228 Peptidoglycan subunit of Synechocystis sp. PCC8603 [periplasm] + 0.025228 Lipid A Disaccharide [cytosol] + 5.353e-05 Undecaprenyl diphosphate [cytosol] + 0.0079965 Phosphatidylglycerol (dihexadecanoyl, n-C16:0) [cytosol] + 0.000223 5-Methyltetrahydrofolate [cytosol] + 0.00013632 Phosphatidylglycerol (dihexadec-9-enoyl, n-C16:1) [cytosol] + 0.00027416 Phosphatidylglycerol (dioctadecanoyl, n-C18:0) [cytosol] + 0.00051025 Phosphatidylglycerol (dioctadec-11-enoyl, n-C18:1) [cytosol] + 0.00051025 Phosphatidylglycerol (dioctadec-9-enoyl, n-C18 1) [cytosol] + 0.0051823 Phosphatidylglycerol (dioctadec-9-12-dienoyl, n-C18 2) [cytosol] + 1e-06 Phosphatidylglycerol (dioctadec-6-9-12-trienoyl, n-C18 3) [cytosol] + 0.0012947 Phosphatidylglycerol (dioctadec-9-12-15-trienoyl, n-C18 3) [cytosol] + 0.003787 Sulfate [cytosol] + 1e-06 Phosphatidylglycerol (dioctadec-6-9-12-15-tetraenoyl, n-C18 4) [cytosol] + 0.18473 L-Phenylalanine [cytosol] + 0.31019 L-Valine [cytosol] + 0.0067443 Spermidine [cytosol] + 0.0016444 Phylloquinone [cytosol] + 0.023887 Sulfoquinovosyldiacylglycerol (n-C16 0) [cytosol] + 0.0027596 Sulfoquinovosyldiacylglycerol (n-C16 1) [cytosol] + 0.00025246 Sulfoquinovosyldiacylglycerol (n-C18 3) [cytosol] + 0.00052434 Sulfoquinovosyldiacylglycerol (n-C18 0) [cytosol] + 0.0030684 Sulfoquinovosyldiacylglycerol (n-C18 1) [cytosol] + 0.0030684 Sulfoquinovosyldiacylglycerol (n-C18 1) [cytosol] + 0.0081564 Sulfoquinovosyldiacylglycerol (n-C18 2) [cytosol] + 0.00034956 Sulfoquinovosyldiacylglycerol (n-C18 3) [cytosol] + 1e-06 Sulfoquinovosyldiacylglycerol (n-C18 4) [cytosol] + 0.003787 Sodium [cytosol] + 9.8267e-05 Succinyl-CoA [cytosol] + 0.25278 L-Threonine [cytosol] + 0.13426 L-Tyrosine [cytosol] + 1.4478e-05 Gamma-Tocopherol [cytosol] + 0.00026324 Alpha-Tocopherol [cytosol] + 0.00022376 Delta-Tocopherol [cytosol] + 1.4478e-05 Beta-Tocopherol [cytosol] + 0.1692 Potassium [cytosol] + 0.071297 L-Tryptophan [cytosol] + 0.0030293 Molybdate [cytosol] + 0.006816 Iron (Fe3+) [cytosol] + 0.003029 Manganese [cytosol] + 0.003008 Copper [cytosol] + 0.003008 Zinc [cytosol] + 0.004512 Calcium [cytosol] -> 53.35 ADP C10H12N5O10P2 [cytosol] + 53.35 H+ [cytosol] + 0.63107 Diphosphate [cytosol] + 53.3462 Phosphate [cytosol]

Calvin cycle/Pentose phosphate pathway
1. Phosphoribulokinase, EC 2.7.1.19
   ATP C10H12N5O13P3 + D-Ribulose 5-phosphate -> ADP C10H12N5O10P2 + H+ + D-Ribulose 1,5-bisphosphate  (cytosol)
   Genes: SGL_RS11625

Amino acid metabolism: Cysteine and Methionine metabolism
1. DNA (cytosine-5-)-methyltransferase, EC 2.1.1.37
   S-Adenosyl-L-methionine + DNA -> H+ + S-Adenosyl-L-homocysteine + DNA 5-methylcytosine  (cytosol)
   Genes: SGL_RS13525

Glycogen and sucrose metabolism
1. Sucrose phosphate synthase, EC 2.4.1.14
   D-Fructose 6-phosphate + UDPglucose -> H+ + UDP C9H11N2O12P2 + Sucrose 6-phosphate  (cytosol)
   Genes: SGL_RS16460
2. Sucrose-phosphate phosphatase, EC 3.1.3.24
   H2O + Sucrose 6-phosphate -> Phosphate + Sucrose C12H22O11  (cytosol)
   Genes: SGL_RS11425

Phenylalanine metabolism
1. Phenylpyruvate:oxygen oxidoreductase (hydroxylating,decarboxylating), EC 1.13.11.27
   O2 + Phenylpyruvate -> CO2 + 2-Hydroxyphenylacetate  (cytosol)
   Genes: SGL_RS15355

Urea cycle/amino group metabolism
1. Arginase, EC 3.5.3.1
   H2O + L-Arginine -> Urea CH4N2O + Ornithine  (cytosol)
   Genes: SGL_RS07800

Starch and sucrose metabolism
1. Glucosylglycerol-phosphate synthase, EC 2.4.1.213
   ADPglucose C16H23N5O15P2 + Glycerol 3-phosphate -> ADP C10H12N5O10P2 + H+ + 2-(beta-D-Glucosyl)-sn-glycerol 3-phosphate  (cytosol)
   Genes: SGL_RS11085
2. Glucosylglycerol 3-phosphatase, EC 3.1.3.69
   H2O + 2-(beta-D-Glucosyl)-sn-glycerol 3-phosphate -> Phosphate + 2-(beta-D-Glucosyl)-sn-glycerol  (cytosol)
   Genes: SGL_RS17630

Steroid biosynthesis
1. Squalene mutase (cyclizing), EC 5.4.99.17
   Squalene C30H50 -> Diploptene  (cytosol)
   Genes: SGL_RS09110
2. Squalene mutase (cyclizing), EC 4.2.1.129
   H2O + Squalene C30H50 -> Diplopterol  (cytosol)
   Genes: SGL_RS09110